# Benzoate degradation - Methanothermobacter sp. EMTCatA1
KEGG pathway mete00362
Organism: Methanothermobacter sp. EMTCatA1 (Prokaryotes > Archaea > Methanobacteriota > Methanothermobacter)
Projected from a reference pathway through KEGG orthologs, so not all of it need apply to this organism.
Class: Metabolism > Xenobiotics biodegradation and metabolism

[Reactions]
2-Hydroxymuconate <=> gamma-Oxalocrotonate (R03966, EC 5.3.2.6). Catalysed by 4-oxalocrotonate tautomerase: tca_01555.
2-Carboxy-2,5-dihydro-5-oxofuran-2-acetate <=> 2-Oxo-2,3-dihydrofuran-5-acetate. 2-Carboxy-2,5-dihydro-5-oxofuran-2-acetate <=> 2-Oxo-2,3-dihydrofuran-5-acetate + CO2 (R03470, EC 4.1.1.44). Catalysed by 4-carboxymuconolactone decarboxylase: tca_00214.
Acetoacetyl-CoA => Acetyl-CoA. 2 Acetyl-CoA <=> CoA + Acetoacetyl-CoA (R00238, EC 2.3.1.9). Catalysed by acetyl-CoA C-acetyltransferase: pcaF (tca_00760).
